One subsystem of Model Exported from COBRA Toolbox (LucaKristinas/msc-thesis-metabolism-to-ecology), a genome-scale metabolic model of an organism or community that the file does not name: 36 reactions and 22 genes.

- ADP + Reduced thioredoxin -> H2O + Oxidized thioredoxin + dADP in the cytosol. ribonucleoside-diphosphate reductase (ADP) (EC 1.17.4.1), encoded by I3242_09965 and I3242_09970 and I3242_09975 and I3242_09980.
- ATP + dAMP <-> ADP + dADP in the cytosol. deoxyadenylate kinase (EC 2.7.4.11), encoded by I3242_08655.
- Reduced thioredoxin + GDP -> H2O + Oxidized thioredoxin + dGDP in the cytosol. ribonucleoside-diphosphate reductase (GDP) (EC 1.17.4.1), encoded by I3242_09965 and I3242_09970 and I3242_09975 and I3242_09980.
- ATP + dGMP <-> ADP + dGDP in the cytosol. deoxyguanylate kinase (dGMP:ATP) (EC 2.7.4.8), encoded by I3242_07195.
- Reduced thioredoxin + CDP -> H2O + Oxidized thioredoxin + dCDP in the cytosol. ribonucleoside-diphosphate reductase (CDP) (EC 1.17.4.1), encoded by I3242_09965 and I3242_09970 and I3242_09975 and I3242_09980.
- Reduced thioredoxin + UDP -> H2O + Oxidized thioredoxin + dUDP in the cytosol. ribonucleoside-diphosphate reductase (UDP) (EC 1.17.4.1), encoded by I3242_09965 and I3242_09970 and I3242_09975 and I3242_09980.
- ATP + AMP <-> 2 ADP in the cytosol. adenylate kinase (EC 2.7.4.3), encoded by I3242_08655.
- 5-Phospho-alpha-D-ribose 1-diphosphate + Guanine -> Diphosphate + GMP in the cytosol. guanine phosphoribosyltransferase (EC 2.4.2.8), encoded by I3242_08225.
- ATP + GMP <-> ADP + GDP in the cytosol. guanylate kinase (GMP:ATP) (EC 2.7.4.8), encoded by I3242_07195.
- H2O + GMP -> Phosphate + Guanosine in the cytosol. 5'-nucleotidase (GMP) (EC 3.1.3.5), encoded by I3242_07495.
- H2O + H+ + dCTP -> Ammonium + dUTP in the cytosol. dCTP deaminase (EC 3.5.4.13), encoded by I3242_09895.
- H2O + dUTP -> H+ + Diphosphate + dUMP in the cytosol. dUTP diphosphatase (EC 3.6.1.23), encoded by I3242_06105.
- 5,10-Methylenetetrahydrofolate + dUMP -> 7,8-Dihydrofolate + dTMP in the cytosol. thymidylate synthase (EC 2.1.1.45), encoded by I3242_08325.
- ATP + dTMP <-> ADP + dTDP in the cytosol. dTMP kinase (EC 2.7.4.9), encoded by I3242_00805.
- H2O + dTMP -> Phosphate + Thymidine in the cytosol. 5'-nucleotidase (dTMP) (EC 3.1.3.5), encoded by I3242_07495.
- H2O + dUMP -> Phosphate + Deoxyuridine in the cytosol. 5'-nucleotidase (dUMP) (EC 3.1.3.5), encoded by I3242_07495.
- 5-Phospho-alpha-D-ribose 1-diphosphate + Uracil -> Diphosphate + UMP in the cytosol. uracil phosphoribosyltransferase (reversible) (EC 2.4.2.9), encoded by I3242_09270.
- H2O + UMP -> Phosphate + Uridine in the cytosol. 5'-nucleotidase (UMP) (EC 3.1.3.5), encoded by I3242_07495.
- H2O + dAMP -> Phosphate + Deoxyadenosine in the cytosol. 5'-nucleotidase (dAMP) (EC 3.1.3.5), encoded by I3242_07495.
- H2O + AMP -> Phosphate + Adenosine in the cytosol. 5'-nucleotidase (AMP) (EC 3.1.3.5), encoded by I3242_07495.
- H2O + H+ + Adenosine -> Ammonium + Inosine in the cytosol. adenosine deaminase (EC 3.5.4.4), no gene assigned.
- H2O + Inosine -> D-Ribose + Hypoxanthine in the cytosol. inosine hydrolase (EC 3.2.2.1, 3.2.2.8), encoded by I3242_07775 or I3242_01580 or I3242_07030.
- 5-Phospho-alpha-D-ribose 1-diphosphate + Hypoxanthine -> Diphosphate + IMP in the cytosol. hypoxanthine phosphoribosyltransferase (Hypoxanthine) (EC 2.4.2.8), encoded by I3242_08225.
- H2O + IMP -> Phosphate + Inosine in the cytosol. 5'-nucleotidase (IMP) (EC 3.1.3.5), encoded by I3242_07495.
- H2O + Adenosine -> Adenine + D-Ribose in the cytosol. adenosine hydrolase (EC 3.2.2.1, 3.2.2.8), encoded by I3242_07775 or I3242_01580 or I3242_07030.
- Adenine + 5-Phospho-alpha-D-ribose 1-diphosphate -> AMP + Diphosphate in the cytosol. adenine phosphoribosyltransferase (EC 2.4.2.7), encoded by I3242_05650.
- H2O + dGMP -> Phosphate + Deoxyguanosine in the cytosol. 5'-nucleotidase (dGMP) (EC 3.1.3.5), encoded by I3242_07495.
- H2O + CMP -> Phosphate + Cytidine in the cytosol. 5'-nucleotidase (CMP) (EC 3.1.3.5), encoded by I3242_07495.
- H2O + dCMP -> Phosphate + Deoxycytidine in the cytosol. 5'-nucleotidase (dCMP) (EC 3.1.3.5), encoded by I3242_07495.
- H2O + UTP -> H+ + Diphosphate + UMP in the cytosol. Nucleoside triphosphate pyrophosphorylase (utp) (EC 3.6.1.19), no gene assigned.
- H2O + CTP -> H+ + Diphosphate + CMP in the cytosol. Nucleoside triphosphate pyrophosphorylase (ctp) (EC 3.6.1.8), encoded by I3242_03980.
- H2O + dITP -> H+ + Diphosphate + dIMP in the cytosol. Nucleoside triphosphate pyrophosphorylase (ditp) (EC 3.6.1.69), encoded by I3242_01705 or I3242_03980.
- Reduced thioredoxin + GTP -> H2O + Oxidized thioredoxin + dGTP in the cytosol. ribonucleoside-triphosphate reductase (GTP) (EC 1.17.4.2), encoded by I3242_07860 and I3242_07855.
- 5-Phospho-alpha-D-ribose 1-diphosphate + Xanthine -> Diphosphate + Xanthosine 5'-phosphate in the cytosol. xanthine phosphoribosyltransferase (EC 2.4.2.22), encoded by I3242_03770.
- H2O + Xanthosine 5'-phosphate -> Phosphate + Xanthosine in the cytosol. 5'-nucleotidase (XMP) (EC 3.1.3.5), encoded by I3242_07495.
- H2O + Xanthosine -> D-Ribose + Xanthine in the cytosol. Xanthosine hydrolase (EC 3.2.2.1, 3.2.2.8), encoded by I3242_07775 or I3242_01580 or I3242_07030.

Subsystem: Nucleotide Salvage Pathway